One subsystem of tarmodelcandida_based on seq (hongzhonglu/AlphaGEM), a genome-scale metabolic model of an organism or community that the file does not name: 6 reactions and 3 genes.

1. Putative lipoate-protein ligase A (EC 6.3.1.20) (Altered inheritance rate of mitochondria protein 22)
   ATP + H+ + (R)-Lipoate → diphosphate + Lipoyl-AMP  (cytosol)
   Genes: A0A1D8PQ09
   Note: added after new annotation (PR #142)

2. [lipoyl-carrier protein]-L-lysine:lipoate ligase (AMP-forming), EC 6.3.1.20
   ATP + (R)-Lipoate + Apoprotein → AMP + diphosphate + Protein N6-(lipoyl)lysine  (cytosol)
   Genes: A0A1D8PQ09
   Note: added after new annotation (PR #142)

3. octanoyl-[acp]:protein N6-octanoyltransferase, EC 2.3.1.181
   octanoyl-ACP + Apoprotein ⇌ ACP1 + Protein N6-(octanoyl)lysine  (mitochondrion)
   Genes: Q5AI42
   Note: added after new annotation (PR #142)

4. lipoyl-[acp]:protein N6-lipoyltransferase, EC 2.3.1.181
   Apoprotein + Lipoyl-[acp] ⇌ ACP1 + Protein N6-(lipoyl)lysine  (mitochondrion)
   Genes: Q5AI42
   Note: added after new annotation (PR #142)

5. protein N6-(octanoyl)lysine:sulfur sulfurtransferase, EC 2.8.1.8
   2 S-adenosyl-L-methionine + Protein N6-(octanoyl)lysine + 2 Sulfur donor ⇌ 2 L-methionine + Protein N6-(lipoyl)lysine + 2 5'-Deoxyadenosine  (mitochondrion)
   Genes: P0CH67
   Note: added after new annotation (PR #142)

6. octanoyl-[acp]:sulfur sulfurtransferase, EC 2.8.1.8
   octanoyl-ACP + 2 S-adenosyl-L-methionine + 2 Sulfur donor ⇌ 2 L-methionine + Lipoyl-[acp] + 2 5'-Deoxyadenosine  (mitochondrion)
   Genes: P0CH67
   Note: added after new annotation (PR #142)

Subsystem: Lipoic acid metabolism